Porphyrin and chlorophyll metabolism in Yarrowia lipolytica
Subsystem of v4.1.2 (Halion1/dFBA-Y.lipo), a genome-scale metabolic model of Yarrowia lipolytica. It holds 14 reactions and 13 genes.

reaction | equation | compartment | EC | gene rule | PMID
y000081: 5-aminolevulinate synthase | H+ + L-glycine + succinyl-CoA => 5-aminolevulinate + carbon dioxide + coenzyme A | mitochondrion | 2.3.1.37 | YALI0C06083g | -
y000479: glutamyl-tRNA synthetase | ATP + L-glutamate + tRNA(Glu) => AMP + diphosphate + Glu-tRNA(Glu) | cytoplasm | 6.1.1.17 | YALI0E28468g | -
y000480: glutamyl-tRNA synthetase | ATP + L-glutamate + tRNA(Glu), mitchondrial => AMP + diphosphate + Glu-tRNA(Glu) | mitochondrion | 6.1.1.17 | YALI0E17919g | 7607232
y000935: porphobilinogen synthase | 2 5-aminolevulinate => H+ + 2 H2O + porphobilinogen | cytoplasm | 4.2.1.24 | YALI0F20790g | -
y000557: hydroxymethylbilane synthase | H2O + 4 porphobilinogen => 4 ammonium + preuroporphyrinogen | cytoplasm | 2.5.1.61 | YALI0F26609g | -
y001083: uroporphyrinogen-III synthase | preuroporphyrinogen => H2O + uroporphyrinogen III | cytoplasm | 4.2.1.75 | YALI0F09449g | -
y001081: uroporphyrinogen decarboxylase (uroporphyrinogen III) | 4 H+ + uroporphyrinogen III => 4 carbon dioxide + coproporphyrinogen III | cytoplasm | 4.1.1.37 | YALI0C01716g | -
y000304: coproporphyrinogen oxidase (O2 required) | coproporphyrinogen III + 2 H+ + oxygen => 2 carbon dioxide + 2 H2O + protoporphyrinogen | cytoplasm | 1.3.3.3 | YALI0E29975g | -
y001082: uroporphyrinogen methyltransferase | 2 S-adenosyl-L-methionine + uroporphyrinogen III => H+ + precorrin-2 + 2 S-adenosyl-L-homocysteine | cytoplasm | 2.1.1.107 | YALI0A01133g | -
y000998: sirohydrochlorin dehydrogenase | NAD + precorrin-2 => H+ + NADH + sirohydrochlorin | cytoplasm | 1.3.1.76, 4.99.1.4 | YALI0E11385g | 11980703
y000999: sirohydrochlorin ferrochetalase | iron + sirohydrochlorin => 3 H+ + siroheme | cytoplasm | 1.3.1.76, 4.99.1.4 | YALI0E11385g | 11980703
y000942: protoporphyrinogen oxidase | 3 oxygen + 2 protoporphyrinogen => 6 H2O + 2 protoporphyrin | mitochondrion | 1.3.3.4 | YALI0D23331g | -
y000436: ferrochelatase | iron + protoporphyrin => ferroheme b + 2 H+ | mitochondrion | 4.99.1.1 | YALI0F19470g | -
y000531: Heme O synthase | farnesyl diphosphate + ferroheme b + H2O => diphosphate + heme o | mitochondrion | 2.5.1.- | YALI0F23727g | 11788607

Genes: YALI0C06083g, YALI0E29975g, YALI0F19470g, YALI0E28468g, YALI0E17919g, YALI0F23727g, YALI0F26609g, YALI0F20790g, YALI0D23331g, YALI0E11385g, YALI0C01716g, YALI0A01133g, YALI0F09449g